# Cardiolipin Biosynthesis CL(10:0/10:0/18:2(9Z,11Z)/i-19:0) (SMP0597103)

Organism: Rattus norvegicus
Category: Metabolite Pathway / Metabolic
Propagated by homology from SMP0175525

## Summary
Cardiolipin (CL) is an important component of the inner mitochondrial membrane where it constitutes about 20% of the total lipid composition. It is essential for the optimal function of numerous enzymes that are involved in mitochondrial energy metabolism (Wikipedia). Cardiolipin biosynthesis occurs mainly in the mitochondria, but there also exists an alternative synthesis route for CDP-diacylglycerol that takes place in the endoplasmic reticulum. This second route may supplement this pathway. All membrane-localized enzymes are coloured dark green in the image. First, dihydroxyacetone phosphate (or glycerone phosphate) from glycolysis is used by the cytosolic enzyme glycerol-3-phosphate dehydrogenase [NAD(+)] to synthesize sn-glycerol 3-phosphate. Second, the mitochondrial outer membrane enzyme glycerol-3-phosphate acyltransferase esterifies an acyl-group to the sn-1 position of sn-glycerol 3-phosphate to form 1-acyl-sn-glycerol 3-phosphate (lysophosphatidic acid or LPA). Third, the enzyme 1-acyl-sn-glycerol-3-phosphate acyltransferase converts LPA into phosphatidic acid (PA or 1,2-diacyl-sn-glycerol 3-phosphate) by esterifying an acyl-group to the sn-2 position of the glycerol backbone. PA is then transferred to the inner mitochondrial membrane to continue cardiolipin synthesis. Fourth, magnesium-dependent phosphatidate cytidylyltransferase catalyzes the conversion of PA into CDP-diacylglycerol. Fifth, CDP-diacylglycerol--glycerol-3-phosphate 3-phosphatidyltransferase synthesizes phosphatidylglycerophosphate (PGP). Sixth, phosphatidylglycerophosphatase and protein-tyrosine phosphatase dephosphorylates PGP to form phosphatidylglycerol (PG). Last, cardiolipin synthase catalyzes the synthesis of cardiolipin by transferring a phosphatidyl group from a second CDP-diacylglycerol to PG. It requires a divalent metal cation cofactor.

## References
PMID 15057822, PMID 22673903, PMID 15489334, PMID 15632090